One subsystem of iCre1355_auto (pramotec/GSMN_chlamy), a genome-scale metabolic model of Chlamydomonas reinhardtii: 12 reactions and 18 genes.

- Malonyl-CoA + Palmitoyl-CoA (n-C16:0CoA) => 3-Oxooctadecanoyl-CoA + CoA + CO2 in the cytosol. 3-oxoacyl-CoA synthase (18:0) (EC 2.3.1.199), encoded by Cre17.g722150.t1.2 or Cre07.g318500.t1.1 or Cre04.g228150.t1.2 or Cre07.g320550.t1.2 or Cre07.g319600.t1.2.
- 3-Oxooctadecanoyl-CoA + NADPH + H+ => 3-Hydroxyoctadecanoyl-CoA + NADP+ in the cytosol. 3-oxoacyl-CoA reductase (18:0) (EC 1.1.1.330), encoded by Cre03.g172000.t1.2 or Cre03.g213313.t1.1 or Cre01.g047600.t1.2.
- 3-Hydroxyoctadecanoyl-CoA => (2E)-Octadecenoyl-CoA + H2O in the cytosol. 3-hydroxyacyl-CoA dehydratase (18:1(2E)) (EC 4.2.1.134, 4.2.1.17), encoded by Cre03.g208050.t1.2.
- (2E)-Octadecenoyl-CoA + NADPH + H+ => Stearoyl-CoA (n-C18:0CoA) + NADP+ in the cytosol. trans-2-enoyl-CoA reductase (18:0) (NADPH) (EC 1.3.1, 1.3.1.38, 1.3.1.93), encoded by Cre14.g615050.t1.2.
- Stearoyl-CoA (n-C18:0CoA) + 2 Ferrocytochrome b5 + O2 + 2 H+ => (9Z)-octadecenoyl-coa + 2 Ferricytochrome b5 + 2 H2O in the cytosol. stearoyl-CoA delta9-desaturase (EC 1.14.19.1), encoded by (Cre13.g574800.t1.2 or Cre13.g574800.t2.1) or Cre13.g586550.t1.2 or Cre16.g659250.t1.2 or Cre16.g659300.t1.1 or Cre16.g659350.t1.2.
- (9Z)-octadecenoyl-coa + H2O => CoA + octadecenoate (18:1(9Z)) + H+ in the cytosol. fatty-acyl-CoA hydrolase (18:1(9Z)), encoded by Cre01.g037350.t1.1 or Cre16.g683350.t1.2.
- Stearoyl-CoA (n-C18:0CoA) + H2O => CoA + octadecanoate (n-C18:0) + H+ in the cytosol. stearoyl-CoA hydrolase (EC 3.1.2.2), encoded by Cre01.g037350.t1.1 or Cre16.g683350.t1.2.
- Palmitoyl-CoA (n-C16:0CoA) + H2O => CoA + Hexadecanoate (n-C16:0) + H+ in the cytosol. palmitoyl-CoA hydrolase (16:0) (EC 3.1.2.2, 3.1.2.22), encoded by Cre01.g037350.t1.1 or Cre16.g683350.t1.2.
- linoleic coenzyme A + H2O => CoA + linoleic acid (all cis C18:2) n-6 + H+ in the cytosol. linoleoyl-CoA hydrolase (18:2(9Z,12Z)) (EC 3.1.2, 3.1.2.2), encoded by Cre01.g037350.t1.1 or Cre16.g683350.t1.2.
- alpha-Linolenoyl-CoA + H2O => CoA + alpha-Linolenic acid, C18:3, n-3 + H+ in the cytosol. alpha-Linolenoyl-CoA hydrolase (18:3(9Z,12Z,15Z)) (EC 3.1.2.2), encoded by Cre01.g037350.t1.1 or Cre16.g683350.t1.2.
- linoleic coenzyme A + NADH + O2 + H+ => gamma-linolenoyl-CoA + NAD+ + 2 H2O in the cytosol. Linoleoyl-CoA, hydrogen-donor:oxygen oxidoreductase, encoded by Cre01.g037350.t1.1 or Cre16.g683350.t1.2.
- gamma-linolenoyl-CoA + H2O => CoA + gamma-linolenic acid + H+ in the cytosol. gamma-Linolenoyl-CoA hydrolase (18:3(6Z,9Z,12Z)) (EC 3.1.2.2), encoded by Cre01.g037350.t1.1 or Cre16.g683350.t1.2.

Genes: Cre03.g172000.t1.2, Cre03.g213313.t1.1, Cre01.g047600.t1.2, Cre17.g722150.t1.2, Cre07.g318500.t1.1, Cre04.g228150.t1.2, Cre07.g320550.t1.2, Cre07.g319600.t1.2, Cre13.g574800.t1.2, Cre13.g574800.t2.1, Cre13.g586550.t1.2, Cre16.g659250.t1.2, Cre16.g659300.t1.1, Cre16.g659350.t1.2, Cre03.g208050.t1.2, Cre14.g615050.t1.2, Cre01.g037350.t1.1, Cre16.g683350.t1.2

Subsystem: Biosynthesis of unsaturated fatty acids